Transport, periplasmatic in Escherichia coli P0299438 9 (part 4 of 5)
Subsystem of AGORA2 Escherichia coli P0299438 9, a genome-scale metabolic model of Escherichia coli P0299438 9, version 2.01. It holds 1144 reactions.

684. Glucuronate transport in via proton symport Isosorbide 5-Mononitrate 2-Beta-D-Glucuronide, periplasmatic
   proton [periplasm] + Isosorbide 5-Mononitrate 2-Beta-D-Glucuronide [periplasm] -> proton [cytosol] + Isosorbide 5-Mononitrate 2-Beta-D-Glucuronide [cytosol]

685. beta-glucuronidase reaction product export Isosorbide 5-Mononitrate, periplasmatic
   Isosorbide 5-Mononitrate [cytosol] -> Isosorbide 5-Mononitrate [periplasm]

686. Isosorbide 5-Mononitrate  diffusion extracellular to periplasm
   Isosorbide 5-Mononitrate [extracellular space] <-> Isosorbide 5-Mononitrate [periplasm]

687. Ketoprofen Glucuronide diffusion extracellular to periplasm
   Ketoprofen Glucuronide [extracellular space] <-> Ketoprofen Glucuronide [periplasm]

688. Glucuronate transport in via proton symport Ketoprofen Glucuronide, periplasmatic
   proton [periplasm] + Ketoprofen Glucuronide [periplasm] -> proton [cytosol] + Ketoprofen Glucuronide [cytosol]

689. beta-glucuronidase reaction product export Ketoprofen (2-(3-Benzoylphenyl)Propionic Acid), periplasmatic
   Ketoprofen (2-(3-Benzoylphenyl)Propionic Acid) [cytosol] -> Ketoprofen (2-(3-Benzoylphenyl)Propionic Acid) [periplasm]

690. Ketoprofen (2-(3-Benzoylphenyl)Propionic Acid) diffusion extracellular to periplasm
   Ketoprofen (2-(3-Benzoylphenyl)Propionic Acid) [extracellular space] <-> Ketoprofen (2-(3-Benzoylphenyl)Propionic Acid) [periplasm]

691. potassium diffusion extracellular to periplasm
   potassium [extracellular space] <-> potassium [periplasm]

692. potassium transport via uniport reversible (facilitated diffusion), periplasmatic
   potassium [periplasm] <-> potassium [cytosol]

693. potassium proton antiporter irreversible, periplasmatic
   proton [periplasm] + potassium [cytosol] -> proton [cytosol] + potassium [periplasm]

694. Lactulose diffusion extracellular to periplasm
   Lactulose [extracellular space] <-> Lactulose [periplasm]

695. Lactulose transport via proton symport, periplasmatic
   proton [periplasm] + Lactulose [periplasm] <-> proton [cytosol] + Lactulose [cytosol]

696. D-lactate diffusion extracellular to periplasm
   D-lactate [extracellular space] <-> D-lactate [periplasm]

697. D-Lactate Transport via Proton Symport, periplasmatic
   proton [periplasm] + D-lactate [periplasm] <-> proton [cytosol] + D-lactate [cytosol]

698. L-lactate diffusion extracellular to periplasm
   L-lactate [extracellular space] <-> L-lactate [periplasm]

699. L-Lactate Reversible Transport via Proton Symport, periplasmatic
   proton [periplasm] + L-lactate [periplasm] <-> proton [cytosol] + L-lactate [cytosol]

700. Lactose diffusion extracellular to periplasm
   Lactose [extracellular space] <-> Lactose [periplasm]

701. lactose transport via ABC system (import), periplasmatic
   ATP [cytosol] + Water [cytosol] + Lactose [periplasm] -> ADP [cytosol] + proton [cytosol] + Lactose [cytosol] + hydrogenphosphate [cytosol]

702. Lactose transport via proton symport, periplasmatic
   proton [periplasm] + Lactose [periplasm] <-> proton [cytosol] + Lactose [cytosol]

703. L-cysteate(1-) diffusion extracellular to periplasm
   L-cysteate(1-) [extracellular space] <-> L-cysteate(1-) [periplasm]

704. L-cysteate transport via ABC system, periplasmatic
   L-cysteate(1-) [periplasm] + ATP [cytosol] + Water [cytosol] -> L-cysteate(1-) [cytosol] + ADP [cytosol] + proton [cytosol] + hydrogenphosphate [cytosol]

705. L-leucine diffusion extracellular to periplasm
   L-leucine [extracellular space] <-> L-leucine [periplasm]

706. L-leucine transport via ABC system, periplasmatic
   ATP [cytosol] + Water [cytosol] + L-leucine [periplasm] -> ADP [cytosol] + proton [cytosol] + L-leucine [cytosol] + hydrogenphosphate [cytosol]

707. L-leucine reversible transport via proton symport, periplasmatic
   proton [periplasm] + L-leucine [periplasm] <-> proton [cytosol] + L-leucine [cytosol]

708. beta-glucuronidase reaction product export Losartan-E3174/ losartan-M6, periplasmatic
   Losartan-E3174/ losartan-M6 [cytosol] -> Losartan-E3174/ losartan-M6 [periplasm]

709. Losartan-E3174/ losartan-M6 diffusion extracellular to periplasm
   Losartan-E3174/ losartan-M6 [extracellular space] <-> Losartan-E3174/ losartan-M6 [periplasm]

710. Losartan-N1-glucuronide diffusion extracellular to periplasm
   Losartan-N1-glucuronide [extracellular space] <-> Losartan-N1-glucuronide [periplasm]

711. Glucuronate transport in via proton symport Losartan-N1-glucuronide, periplasmatic
   proton [periplasm] + Losartan-N1-glucuronide [periplasm] -> proton [cytosol] + Losartan-N1-glucuronide [cytosol]

712. Losartan-M4 (glucuronide derivative) diffusion extracellular to periplasm
   Losartan-M4 (glucuronide derivative) [extracellular space] <-> Losartan-M4 (glucuronide derivative) [periplasm]

713. Glucuronate transport in via proton symport Losartan-M4 (glucuronide derivative), periplasmatic
   proton [periplasm] + Losartan-M4 (glucuronide derivative) [periplasm] -> proton [cytosol] + Losartan-M4 (glucuronide derivative) [cytosol]

714. Losartan-N2-glucuronide / Losartan-M7 diffusion extracellular to periplasm
   Losartan-N2-glucuronide / Losartan-M7 [extracellular space] <-> Losartan-N2-glucuronide / Losartan-M7 [periplasm]

715. Glucuronate transport in via proton symport Losartan-N2-glucuronide / Losartan-M7, periplasmatic
   proton [periplasm] + Losartan-N2-glucuronide / Losartan-M7 [periplasm] -> proton [cytosol] + Losartan-N2-glucuronide / Losartan-M7 [cytosol]

716. beta-glucuronidase reaction product export Losartan, periplasmatic
   Losartan [cytosol] -> Losartan [periplasm]

717. Losartan diffusion extracellular to periplasm
   Losartan [extracellular space] <-> Losartan [periplasm]

718. Maltohexaose diffusion extracellular to periplasm
   Maltohexaose [extracellular space] <-> Maltohexaose [periplasm]

719. maltohexaose transport via ABC system, periplasmatic
   ATP [cytosol] + Water [cytosol] + Maltohexaose [periplasm] -> ADP [cytosol] + proton [cytosol] + Maltohexaose [cytosol] + hydrogenphosphate [cytosol]

720. maltotriose diffusion extracellular to periplasm
   maltotriose [extracellular space] <-> maltotriose [periplasm]

721. Maltotriose transport via ABC system, periplasmatic, EC 3.6.3
   ATP [cytosol] + Water [cytosol] + maltotriose [periplasm] -> ADP [cytosol] + proton [cytosol] + maltotriose [cytosol] + hydrogenphosphate [cytosol]

722. Maltose diffusion extracellular to periplasm
   Maltose [extracellular space] <-> Maltose [periplasm]

723. maltose transport via ABC system, periplasmatic, EC 3.6.3.19
   ATP [cytosol] + Water [cytosol] + Maltose [periplasm] -> ADP [cytosol] + proton [cytosol] + Maltose [cytosol] + hydrogenphosphate [cytosol]

724. maltose transport via PEP:Pyr PTS, periplasmatic
   Maltose [periplasm] + Phosphoenolpyruvate [cytosol] -> Maltose 6-phosphate [cytosol] + Pyruvate [cytosol]

725. (S)-malate(2-) diffusion extracellular to periplasm
   L-malate [extracellular space] <-> L-malate [periplasm]

726. Malate transport via proton symport (2 H), periplasmatic
   2 proton [periplasm] + L-malate [periplasm] -> 2 proton [cytosol] + L-malate [cytosol]

727. D-Mannose 6-phosphate diffusion extracellular to periplasm
   D-Mannose 6-phosphate [extracellular space] <-> D-Mannose 6-phosphate [periplasm]

728. Mannose-6-phosphate transport via phosphate antiport, periplasmatic
   D-Mannose 6-phosphate [periplasm] + 2 hydrogenphosphate [cytosol] -> D-Mannose 6-phosphate [cytosol] + 2 hydrogenphosphate [periplasm]

729. mannotriose (beta-1,4) diffusion extracellular to periplasm
   mannotriose (beta-1,4) [extracellular space] <-> mannotriose (beta-1,4) [periplasm]

730. mannotriose transport via ABC transporter, periplasmatic
   ATP [cytosol] + Water [cytosol] + mannotriose (beta-1,4) [periplasm] -> ADP [cytosol] + proton [cytosol] + mannotriose (beta-1,4) [cytosol] + hydrogenphosphate [cytosol]

731. D-Mannose diffusion extracellular to periplasm
   D-Mannose [extracellular space] <-> D-Mannose [periplasm]

732. mannose transport via ABC transporter, periplasmatic
   ATP [cytosol] + Water [cytosol] + D-Mannose [periplasm] -> ADP [cytosol] + proton [cytosol] + D-Mannose [cytosol] + hydrogenphosphate [cytosol]

733. D-mannose transport via PEP:Pyr PTS, periplasmatic
   D-Mannose [periplasm] + Phosphoenolpyruvate [cytosol] -> D-Mannose 6-phosphate [cytosol] + Pyruvate [cytosol]

734. Midazolam-Glucuronide diffusion extracellular to periplasm
   Midazolam-Glucuronide [extracellular space] <-> Midazolam-Glucuronide [periplasm]

735. Glucuronate transport in via proton symport Midazolam-glucuronide, periplasmatic
   proton [periplasm] + Midazolam-Glucuronide [periplasm] -> proton [cytosol] + Midazolam-Glucuronide [cytosol]

736. Midazolam Glucuronide diffusion extracellular to periplasm
   Midazolam Glucuronide [extracellular space] <-> Midazolam Glucuronide [periplasm]

737. Glucuronate transport in via proton symport Midazolam Glucuronide, periplasmatic
   proton [periplasm] + Midazolam Glucuronide [periplasm] -> proton [cytosol] + Midazolam Glucuronide [cytosol]

738. beta-glucuronidase reaction product export Midazolam, periplasmatic
   Midazolam [cytosol] -> Midazolam [periplasm]

739. Midazolam diffusion extracellular to periplasm
   Midazolam [extracellular space] <-> Midazolam [periplasm]

740. Melibiose diffusion extracellular to periplasm
   Melibiose [extracellular space] <-> Melibiose [periplasm]

741. Melibiose transport in via symport, reversible, periplasmatic
   proton [periplasm] + Melibiose [periplasm] <-> proton [cytosol] + Melibiose [cytosol]

742. methanol diffusion extracellular to periplasm
   methanol [extracellular space] <-> methanol [periplasm]

743. Methanol Diffusion, periplasmatic
   methanol [periplasm] <-> methanol [cytosol]

744. L-methionyl-L-alanine diffusion extracellular to periplasm
   L-methionyl-L-alanine [extracellular space] <-> L-methionyl-L-alanine [periplasm]

745. L-methionyl-L-alanine transport via ABC system, periplasmatic
   ATP [cytosol] + Water [cytosol] + L-methionyl-L-alanine [periplasm] -> ADP [cytosol] + proton [cytosol] + L-methionyl-L-alanine [cytosol] + hydrogenphosphate [cytosol]

746. L-methionine-R-sulfoxide diffusion extracellular to periplasm
   L-methionine-R-sulfoxide [extracellular space] <-> L-methionine-R-sulfoxide [periplasm]

747. L-methionine R-oxide transport via ABC system, periplasmatic
   ATP [cytosol] + Water [cytosol] + L-methionine-R-sulfoxide [periplasm] -> ADP [cytosol] + proton [cytosol] + L-methionine-R-sulfoxide [cytosol] + hydrogenphosphate [cytosol]

748. L-Methionine Sulfoxide diffusion extracellular to periplasm
   L-Methionine Sulfoxide [extracellular space] <-> L-Methionine Sulfoxide [periplasm]

749. L-methionine S-oxide transport via ABC system, periplasmatic
   ATP [cytosol] + Water [cytosol] + L-Methionine Sulfoxide [periplasm] -> ADP [cytosol] + proton [cytosol] + L-Methionine Sulfoxide [cytosol] + hydrogenphosphate [cytosol]

750. D-Methionine diffusion extracellular to periplasm
   D-Methionine [extracellular space] <-> D-Methionine [periplasm]

751. D-methionine transport via ABC system, periplasmatic
   ATP [cytosol] + Water [cytosol] + D-Methionine [periplasm] -> ADP [cytosol] + proton [cytosol] + D-Methionine [cytosol] + hydrogenphosphate [cytosol]

752. L-methionine diffusion extracellular to periplasm
   L-methionine [extracellular space] <-> L-methionine [periplasm]

753. L-methionine transport via ABC system, periplasmatic
   ATP [cytosol] + Water [cytosol] + L-methionine [periplasm] -> ADP [cytosol] + proton [cytosol] + L-methionine [cytosol] + hydrogenphosphate [cytosol]

754. magnesium diffusion extracellular to periplasm
   magnesium [extracellular space] <-> magnesium [periplasm]

755. magnesium transport via ABC system, periplasmatic
   ATP [cytosol] + Water [cytosol] + magnesium [periplasm] -> ADP [cytosol] + proton [cytosol] + magnesium [cytosol] + hydrogenphosphate [cytosol]

756. magnesium transport in/out via permease (no H+), periplasmatic
   magnesium [cytosol] <-> magnesium [periplasm]

757. Misonidazole Glucuronide diffusion extracellular to periplasm
   Misonidazole Glucuronide [extracellular space] <-> Misonidazole Glucuronide [periplasm]

758. Glucuronate transport in via proton symport Misonidazole Glucuronide, periplasmatic
   proton [periplasm] + Misonidazole Glucuronide [periplasm] -> proton [cytosol] + Misonidazole Glucuronide [cytosol]

759. beta-glucuronidase reaction product export Misonidazole, periplasmatic
   Misonidazole [cytosol] -> Misonidazole [periplasm]

760. Misonidazole diffusion extracellular to periplasm
   Misonidazole [extracellular space] <-> Misonidazole [periplasm]

761. Menaquinone Secretion/ Uptake (Menaquinone 8), periplasmatic
   Menaquinone 8 [cytosol] <-> Menaquinone 8 [periplasm]

762. Menaquinone 8 diffusion extracellular to periplasm
   Menaquinone 8 [extracellular space] <-> Menaquinone 8 [periplasm]

763. Mn2+ diffusion extracellular to periplasm
   Mn2+ [extracellular space] <-> Mn2+ [periplasm]

764. manganese transport in via proton symport, periplasmatic
   proton [periplasm] + Mn2+ [periplasm] -> proton [cytosol] + Mn2+ [cytosol]

765. D-Mannitol diffusion extracellular to periplasm
   D-Mannitol [extracellular space] <-> D-Mannitol [periplasm]

766. mannitol transport via PEP:Pyr PTS, periplasmatic
   D-Mannitol [periplasm] + Phosphoenolpyruvate [cytosol] -> D-Mannitol 1-phosphate [cytosol] + Pyruvate [cytosol]

767. 3-(n-Morpholino)Propanesulfonic Acid diffusion extracellular to periplasm
   3-(n-Morpholino)Propanesulfonic Acid [extracellular space] <-> 3-(n-Morpholino)Propanesulfonic Acid [periplasm]

768. MOPS transport via ABC system, periplasmatic
   ATP [cytosol] + Water [cytosol] + 3-(n-Morpholino)Propanesulfonic Acid [periplasm] -> ADP [cytosol] + proton [cytosol] + 3-(n-Morpholino)Propanesulfonic Acid [cytosol] + hydrogenphosphate [cytosol]

769. Menaquinone 7 secretion, periplasmatic
   Menaquinone 7 [cytosol] -> Menaquinone 7 [periplasm]

770. Menaquinone 7 diffusion extracellular to periplasm
   Menaquinone 7 [extracellular space] <-> Menaquinone 7 [periplasm]

771. Morphine 3-Glucuronide diffusion extracellular to periplasm
   Morphine 3-Glucuronide [extracellular space] <-> Morphine 3-Glucuronide [periplasm]

772. Glucuronate transport in via proton symport Morphine 3-Glucuronide, periplasmatic
   proton [periplasm] + Morphine 3-Glucuronide [periplasm] -> proton [cytosol] + Morphine 3-Glucuronide [cytosol]

773. Morphine 6-Glucuronide diffusion extracellular to periplasm
   Morphine 6-Glucuronide [extracellular space] <-> Morphine 6-Glucuronide [periplasm]

774. Glucuronate transport in via proton symport Morphine 6-Glucuronide, periplasmatic
   proton [periplasm] + Morphine 6-Glucuronide [periplasm] -> proton [cytosol] + Morphine 6-Glucuronide [cytosol]

775. beta-glucuronidase reaction product export Morphine, periplasmatic
   Morphine [cytosol] -> Morphine [periplasm]

776. Morphine diffusion extracellular to periplasm
   Morphine [extracellular space] <-> Morphine [periplasm]

777. methanesulfonate diffusion extracellular to periplasm
   methanesulfonate [extracellular space] <-> methanesulfonate [periplasm]

778. methanesulfonate transport via ABC system (periplasm), periplasmatic
   ATP [cytosol] + Water [cytosol] + methanesulfonate [periplasm] -> ADP [cytosol] + proton [cytosol] + methanesulfonate [cytosol] + hydrogenphosphate [cytosol]

779. Transport of Thf, Extracellular , periplasmatic
   5-Methyltetrahydrofolate [cytosol] -> 5-Methyltetrahydrofolate [periplasm]

780. Metronidazole Beta-D-Glucuronide diffusion extracellular to periplasm
   Metronidazole Beta-D-Glucuronide [extracellular space] <-> Metronidazole Beta-D-Glucuronide [periplasm]

781. Glucuronate transport in via proton symport Metronidazole Beta-D-Glucuronide, periplasmatic
   proton [periplasm] + Metronidazole Beta-D-Glucuronide [periplasm] -> proton [cytosol] + Metronidazole Beta-D-Glucuronide [cytosol]

782. beta-glucuronidase reaction product export Metronidazole, periplasmatic
   Metronidazole [cytosol] -> Metronidazole [periplasm]

783. Metronidazole diffusion extracellular to periplasm
   Metronidazole [extracellular space] <-> Metronidazole [periplasm]

784. Sodium diffusion extracellular to periplasm
   Sodium [extracellular space] <-> Sodium [periplasm]

785. Nicotinic acid transport by proton symport reversible, periplasmatic
   proton [cytosol] + Nicotinate [cytosol] <-> proton [periplasm] + Nicotinate [periplasm]

786. Nicotinate diffusion extracellular to periplasm
   Nicotinate [extracellular space] <-> Nicotinate [periplasm]

787. Sodium Proton Antiporter (H:Na Is 1:1), periplasmatic
   proton [periplasm] + Sodium [cytosol] <-> proton [cytosol] + Sodium [periplasm]

788. Nicotinamide transport by proton symport reversible, periplasmatic
   proton [cytosol] + Nicotinamide [cytosol] <-> proton [periplasm] + Nicotinamide [periplasm]

789. Nicotinamide diffusion extracellular to periplasm
   Nicotinamide [extracellular space] <-> Nicotinamide [periplasm]

790. Nitrosochloramphenicol diffusion extracellular to periplasm
   Nitrosochloramphenicol [extracellular space] <-> Nitrosochloramphenicol [periplasm]

791. Transport of Ammonium ion, periplasmatic
   Ammonium [periplasm] <-> Ammonium [cytosol]

792. Ammonium diffusion extracellular to periplasm
   Ammonium [extracellular space] <-> Ammonium [periplasm]

793. NMN diffusion extracellular to periplasm
   NMN [extracellular space] <-> NMN [periplasm]

794. NMN permease, periplasmatic
   NMN [periplasm] -> NMN [cytosol]

795. Nitrite diffusion extracellular to periplasm
   Nitrite [extracellular space] <-> Nitrite [periplasm]

796. nitrite transport in via proton symport, irreversible, periplasmatic
   proton [periplasm] + Nitrite [periplasm] -> proton [cytosol] + Nitrite [cytosol]

797. nitrate transport in via nitrite antiport, periplasmatic
   Nitrite [cytosol] + Nitrate [periplasm] -> Nitrite [periplasm] + Nitrate [cytosol]

798. Nitrate diffusion extracellular to periplasm
   Nitrate [extracellular space] <-> Nitrate [periplasm]

799. nitrate transport via ABC system, periplasmatic, EC 3.6.3.26
   ATP [cytosol] + Water [cytosol] + Nitrate [periplasm] -> ADP [cytosol] + proton [cytosol] + Nitrate [cytosol] + hydrogenphosphate [cytosol]

800. Nisoldipine (M5) Glucuronide diffusion extracellular to periplasm
   Nisoldipine (M5) Glucuronide [extracellular space] <-> Nisoldipine (M5) Glucuronide [periplasm]

801. Glucuronate transport in via proton symport Nisoldipine (M5) Glucuronide, periplasmatic
   proton [periplasm] + Nisoldipine (M5) Glucuronide [periplasm] -> proton [cytosol] + Nisoldipine (M5) Glucuronide [cytosol]

802. beta-glucuronidase reaction product export Nisoldipine (M5), periplasmatic
   Nisoldipine (M5) [cytosol] -> Nisoldipine (M5) [periplasm]

803. Nisoldipine (M5) diffusion extracellular to periplasm
   Nisoldipine (M5) [extracellular space] <-> Nisoldipine (M5) [periplasm]

804. Norverapamil Glucuronide diffusion extracellular to periplasm
   Norverapamil Glucuronide [extracellular space] <-> Norverapamil Glucuronide [periplasm]

805. Glucuronate transport in via proton symport Norverapamil Glucuronide, periplasmatic
   proton [periplasm] + Norverapamil Glucuronide [periplasm] -> proton [cytosol] + Norverapamil Glucuronide [cytosol]

806. Norverapamil diffusion extracellular to periplasm
   Norverapamil [extracellular space] <-> Norverapamil [periplasm]

807. Nitrazepam, Benzalin, Neozepam diffusion extracellular to periplasm
   Nitrazepam, Benzalin, Neozepam [extracellular space] <-> Nitrazepam, Benzalin, Neozepam [periplasm]

808. N-Hydroxylated Phenacetin Glucuronide diffusion extracellular to periplasm
   N-Hydroxylated Phenacetin Glucuronide [extracellular space] <-> N-Hydroxylated Phenacetin Glucuronide [periplasm]

809. Glucuronate transport in via proton symport N-Hydroxylated Phenacetin Glucuronide, periplasmatic
   N-Hydroxylated Phenacetin Glucuronide [periplasm] + proton [periplasm] -> N-Hydroxylated Phenacetin Glucuronide [cytosol] + proton [cytosol]

810. beta-glucuronidase reaction product export N-Hydroxylated Phenacetin, periplasmatic
   N-Hydroxylated Phenacetin [cytosol] -> N-Hydroxylated Phenacetin [periplasm]

811. N-Hydroxylated Phenacetin diffusion extracellular to periplasm
   N-Hydroxylated Phenacetin [extracellular space] <-> N-Hydroxylated Phenacetin [periplasm]

812. O2 transport in via diffusion, periplasmatic
   O2 [periplasm] -> O2 [cytosol]

813. O2 diffusion extracellular to periplasm
   O2 [extracellular space] <-> O2 [periplasm]

814. octadecanoate (n-C18:0) diffusion extracellular to periplasm
   octadecanoate (n-C18:0) [extracellular space] <-> octadecanoate (n-C18:0) [periplasm]

815. Octadecanoate transport via proton symport, periplasmatic
   proton [periplasm] + octadecanoate (n-C18:0) [periplasm] -> proton [cytosol] + octadecanoate (n-C18:0) [cytosol]

816. O-Desmethylepigalantamine Glucuronide diffusion extracellular to periplasm
   O-Desmethylepigalantamine Glucuronide [extracellular space] <-> O-Desmethylepigalantamine Glucuronide [periplasm]

817. Glucuronate transport in via proton symport O-Desmethylepigalantamine Glucuronide, periplasmatic
   proton [periplasm] + O-Desmethylepigalantamine Glucuronide [periplasm] -> proton [cytosol] + O-Desmethylepigalantamine Glucuronide [cytosol]

818. beta-glucuronidase reaction product export O-Desmethylepigalantamine, periplasmatic
   O-Desmethylepigalantamine [cytosol] -> O-Desmethylepigalantamine [periplasm]

819. O-Desmethylepigalantamine diffusion extracellular to periplasm
   O-Desmethylepigalantamine [extracellular space] <-> O-Desmethylepigalantamine [periplasm]

820. O-Desmethylgalantamine Glucuronide diffusion extracellular to periplasm
   O-Desmethylgalantamine Glucuronide [extracellular space] <-> O-Desmethylgalantamine Glucuronide [periplasm]

821. Glucuronate transport in via proton symport O-Desmethylgalantamine Glucuronide, periplasmatic
   proton [periplasm] + O-Desmethylgalantamine Glucuronide [periplasm] -> proton [cytosol] + O-Desmethylgalantamine Glucuronide [cytosol]

822. beta-glucuronidase reaction product export O-Desmethylgalantamine, periplasmatic
   O-Desmethylgalantamine [cytosol] -> O-Desmethylgalantamine [periplasm]

823. O-Desmethylgalantamine diffusion extracellular to periplasm
   O-Desmethylgalantamine [extracellular space] <-> O-Desmethylgalantamine [periplasm]

824. Etravarine Monohydroxylated Glucuronide (M7) diffusion extracellular to periplasm
   Etravarine Monohydroxylated Glucuronide (M7) [extracellular space] <-> Etravarine Monohydroxylated Glucuronide (M7) [periplasm]

825. Glucuronate transport in via proton symport Etravarine Monohydroxylated Glucuronide (M7), periplasmatic
   proton [periplasm] + Etravarine Monohydroxylated Glucuronide (M7) [periplasm] -> proton [cytosol] + Etravarine Monohydroxylated Glucuronide (M7) [cytosol]

826. beta-glucuronidase reaction product export Etravarine Monohydroxylated (M1  M2  M3), periplasmatic
   Etravarine Monohydroxylated (M1, M2, M3) [cytosol] -> Etravarine Monohydroxylated (M1, M2, M3) [periplasm]

827. Etravarine Monohydroxylated (M1, M2, M3) diffusion extracellular to periplasm
   Etravarine Monohydroxylated (M1, M2, M3) [extracellular space] <-> Etravarine Monohydroxylated (M1, M2, M3) [periplasm]

828. Phenobarbital O-Glucuronide diffusion extracellular to periplasm
   Phenobarbital O-Glucuronide [extracellular space] <-> Phenobarbital O-Glucuronide [periplasm]

829. Glucuronate transport in via proton symport Phenobarbital O-Glucuronide, periplasmatic
   proton [periplasm] + Phenobarbital O-Glucuronide [periplasm] -> proton [cytosol] + Phenobarbital O-Glucuronide [cytosol]

830. beta-glucuronidase reaction product export P-Hydroxyphenobarbital, periplasmatic
   P-Hydroxyphenobarbital [cytosol] -> P-Hydroxyphenobarbital [periplasm]

831. P-Hydroxyphenobarbital diffusion extracellular to periplasm
   P-Hydroxyphenobarbital [extracellular space] <-> P-Hydroxyphenobarbital [periplasm]

832. phenylacetate diffusion extracellular to periplasm
   phenylacetate [extracellular space] <-> phenylacetate [periplasm]

833. phenylacetate transport in via proton symporter, periplasmatic
   proton [periplasm] + phenylacetate [periplasm] <-> proton [cytosol] + phenylacetate [cytosol]

834. Lead diffusion extracellular to periplasm
   Lead [extracellular space] <-> Lead [periplasm]

835. Lead (Pb+2) ABC transporter, periplasmatic
   ATP [cytosol] + Water [cytosol] + Lead [cytosol] -> ADP [cytosol] + proton [cytosol] + Lead [periplasm] + hydrogenphosphate [cytosol]

836. p-Cresol diffusion extracellular to periplasm
   p-Cresol [extracellular space] <-> p-Cresol [periplasm]

837. p-cresol transport via proton symport, periplasmatic
   proton [periplasm] + p-Cresol [periplasm] <-> proton [cytosol] + p-Cresol [cytosol]

838. Protoheme diffusion extracellular to periplasm
   Protoheme [extracellular space] <-> Protoheme [periplasm]

839. Heme transport via ABC system, periplasmatic
   ATP [cytosol] + Water [cytosol] + Protoheme [periplasm] -> ADP [cytosol] + proton [cytosol] + Protoheme [cytosol] + hydrogenphosphate [cytosol]

840. L-phenylalanine diffusion extracellular to periplasm
   L-phenylalanine [extracellular space] <-> L-phenylalanine [periplasm]

841. L-phenylalanine transport via proton symport, periplasmatic
   proton [periplasm] + L-phenylalanine [periplasm] -> proton [cytosol] + L-phenylalanine [cytosol]

842. Transport of L-Phenylalanine  via Diffusion, periplasmatic
   L-phenylalanine [periplasm] <-> L-phenylalanine [cytosol]

843. 3-(3-Hydroxyphenyl)Propionate Glucuronide diffusion extracellular to periplasm
   3-(3-Hydroxyphenyl)Propionate Glucuronide [extracellular space] <-> 3-(3-Hydroxyphenyl)Propionate Glucuronide [periplasm]

844. Glucuronate transport in via proton symport 3-(3-Hydroxyphenyl)Propionate Glucuronide, periplasmatic
   proton [periplasm] + 3-(3-Hydroxyphenyl)Propionate Glucuronide [periplasm] -> proton [cytosol] + 3-(3-Hydroxyphenyl)Propionate Glucuronide [cytosol]

845. beta-glucuronidase reaction product export 3-(3-hydroxyphenyl)propionate, periplasmatic
   p-hydroxyphenylpropionic acid [cytosol] -> p-hydroxyphenylpropionic acid [periplasm]

846. p-hydroxyphenylpropionic acid diffusion extracellular to periplasm
   p-hydroxyphenylpropionic acid [extracellular space] <-> p-hydroxyphenylpropionic acid [periplasm]

847. Phenacetin Glucuronide diffusion extracellular to periplasm
   Phenacetin Glucuronide [extracellular space] <-> Phenacetin Glucuronide [periplasm]

848. Glucuronate transport in via proton symport Phenacetin Glucuronide, periplasmatic
   proton [periplasm] + Phenacetin Glucuronide [periplasm] -> proton [cytosol] + Phenacetin Glucuronide [cytosol]

849. Pimelate diffusion extracellular to periplasm
   Pimelate [extracellular space] <-> Pimelate [periplasm]

850. pimelate transport via diffusion, reversible, periplasmatic
   Pimelate [periplasm] <-> Pimelate [cytosol]

851. phosphate transport via ABC system, periplasmatic
   ATP [cytosol] + Water [cytosol] + hydrogenphosphate [periplasm] -> ADP [cytosol] + proton [cytosol] + 2 hydrogenphosphate [cytosol]

852. PIt6b irreversible, periplasmatic
   proton [periplasm] + hydrogenphosphate [periplasm] -> proton [cytosol] + hydrogenphosphate [cytosol]

853. PIt7ir, periplasmatic
   3 Sodium [periplasm] + hydrogenphosphate [periplasm] -> 3 Sodium [cytosol] + hydrogenphosphate [cytosol]

854. hydrogenphosphate diffusion extracellular to periplasm
   hydrogenphosphate [extracellular space] <-> hydrogenphosphate [periplasm]

855. (R)-Pantothenate diffusion extracellular to periplasm
   (R)-Pantothenate [extracellular space] <-> (R)-Pantothenate [periplasm]

856. Pantothenate sodium symporter, periplasmatic
   Sodium [periplasm] + (R)-Pantothenate [periplasm] -> Sodium [cytosol] + (R)-Pantothenate [cytosol]

857. Propionate transport via proton symport reversible, periplasmatic
   proton [cytosol] + Propionate [cytosol] <-> proton [periplasm] + Propionate [periplasm]

858. propionate diffusion extracellular to periplasm
   Propionate [extracellular space] <-> Propionate [periplasm]

859. Diphosphate export via proton symport, periplasmatic
   proton [cytosol] + Diphosphate [cytosol] -> proton [periplasm] + Diphosphate [periplasm]

860. Diphosphate diffusion extracellular to periplasm
   Diphosphate [extracellular space] <-> Diphosphate [periplasm]

861. Phenylpropanoate diffusion extracellular to periplasm
   Phenylpropanoate [extracellular space] <-> Phenylpropanoate [periplasm]

862. 3-phenylpropionate transport via proton symport, reversible, periplasmatic
   proton [periplasm] + Phenylpropanoate [periplasm] <-> proton [cytosol] + Phenylpropanoate [cytosol]

863. Probenecid Acyl Beta-D-Glucuronide diffusion extracellular to periplasm
   Probenecid Acyl Beta-D-Glucuronide [extracellular space] <-> Probenecid Acyl Beta-D-Glucuronide [periplasm]

864. Glucuronate transport in via proton symport Probenecid Acyl Beta-D-Glucuronide, periplasmatic
   proton [periplasm] + Probenecid Acyl Beta-D-Glucuronide [periplasm] -> proton [cytosol] + Probenecid Acyl Beta-D-Glucuronide [cytosol]

865. beta-glucuronidase reaction product export Probenecid, periplasmatic
   Probenecid [cytosol] -> Probenecid [periplasm]

866. Probenecid diffusion extracellular to periplasm
   Probenecid [extracellular space] <-> Probenecid [periplasm]

867. Prontosil Glucuronide diffusion extracellular to periplasm
   Prontosil Glucuronide [extracellular space] <-> Prontosil Glucuronide [periplasm]

868. Glucuronate transport in via proton symport Prontosil Glucuronide, periplasmatic
   proton [periplasm] + Prontosil Glucuronide [periplasm] -> proton [cytosol] + Prontosil Glucuronide [cytosol]

869. beta-glucuronidase reaction product export Prontosil, periplasmatic
   Prontosil [cytosol] -> Prontosil [periplasm]

870. Prontosil diffusion extracellular to periplasm
   Prontosil [extracellular space] <-> Prontosil [periplasm]

871. Propranolol Glucuronide diffusion extracellular to periplasm
   Propranolol Glucuronide [extracellular space] <-> Propranolol Glucuronide [periplasm]

872. Glucuronate transport in via proton symport Propranolol Glucuronide, periplasmatic
   proton [periplasm] + Propranolol Glucuronide [periplasm] -> proton [cytosol] + Propranolol Glucuronide [cytosol]

873. beta-glucuronidase reaction product export Propranolol, periplasmatic
   Propranolol [cytosol] -> Propranolol [periplasm]

874. Propranolol diffusion extracellular to periplasm
   Propranolol [extracellular space] <-> Propranolol [periplasm]

875. L-proline diffusion extracellular to periplasm
   L-proline [extracellular space] <-> L-proline [periplasm]

876. Transport of Proline via Pat4, periplasmatic
   L-proline [periplasm] <-> L-proline [cytosol]

877. L-proline transport via ABC system, periplasmatic
   ATP [cytosol] + Water [cytosol] + L-proline [periplasm] -> ADP [cytosol] + proton [cytosol] + hydrogenphosphate [cytosol] + L-proline [cytosol]

878. L proline transport in via proton symport, periplasmatic
   proton [periplasm] + L-proline [periplasm] -> proton [cytosol] + L-proline [cytosol]

879. Na+/Proline-L Symporter, periplasmatic
   Sodium [periplasm] + L-proline [periplasm] -> Sodium [cytosol] + L-proline [cytosol]

880. Paroxetine Mii Glucuronide diffusion extracellular to periplasm
   Paroxetine Mii Glucuronide [extracellular space] <-> Paroxetine Mii Glucuronide [periplasm]

881. Glucuronate transport in via proton symport Paroxetine Mii Glucuronide, periplasmatic
   proton [periplasm] + Paroxetine Mii Glucuronide [periplasm] -> proton [cytosol] + Paroxetine Mii Glucuronide [cytosol]

882. beta-glucuronidase reaction product export Paroxetine Mii, periplasmatic
   Paroxetine Mii [cytosol] -> Paroxetine Mii [periplasm]

883. Paroxetine Mii diffusion extracellular to periplasm
   Paroxetine Mii [extracellular space] <-> Paroxetine Mii [periplasm]

884. Paroxetine Mi Glucuronide diffusion extracellular to periplasm
   Paroxetine Mi Glucuronide [extracellular space] <-> Paroxetine Mi Glucuronide [periplasm]

885. Glucuronate transport in via proton symport Paroxetine Mi Glucuronide, periplasmatic
   proton [periplasm] + Paroxetine Mi Glucuronide [periplasm] -> proton [cytosol] + Paroxetine Mi Glucuronide [cytosol]

886. beta-glucuronidase reaction product export Paroxetine Mi, periplasmatic
   Paroxetine Mi [cytosol] -> Paroxetine Mi [periplasm]

887. Paroxetine Mi diffusion extracellular to periplasm
   Paroxetine Mi [extracellular space] <-> Paroxetine Mi [periplasm]

888. pitavastatin-glucuronide diffusion extracellular to periplasm
   pitavastatin-glucuronide [extracellular space] <-> pitavastatin-glucuronide [periplasm]

889. Glucuronate transport in via proton symport pitavastatin-glucuronide, periplasmatic
   proton [periplasm] + pitavastatin-glucuronide [periplasm] -> proton [cytosol] + pitavastatin-glucuronide [cytosol]

890. beta-glucuronidase reaction product export pitavastatin, periplasmatic
   pitavastatin [cytosol] -> pitavastatin [periplasm]

891. pitavastatin diffusion extracellular to periplasm
   pitavastatin [extracellular space] <-> pitavastatin [periplasm]

892. pravastatin glucuronide diffusion extracellular to periplasm
   pravastatin glucuronide [extracellular space] <-> pravastatin glucuronide [periplasm]

893. Glucuronate transport in via proton symport pravastatin glucuronide, periplasmatic
   proton [periplasm] + pravastatin glucuronide [periplasm] -> proton [cytosol] + pravastatin glucuronide [cytosol]

894. beta-glucuronidase reaction product export pravastatin, periplasmatic
   pravastatin [cytosol] -> pravastatin [periplasm]

895. pravastatin diffusion extracellular to periplasm
   pravastatin [extracellular space] <-> pravastatin [periplasm]

896. Pyridoxamine diffusion extracellular to periplasm
   Pyridoxamine [extracellular space] <-> Pyridoxamine [periplasm]

897. Pyridoxamine transport via ECF transporter, periplasmatic
   ATP [cytosol] + Water [cytosol] + Pyridoxamine [periplasm] -> ADP [cytosol] + proton [cytosol] + hydrogenphosphate [cytosol] + Pyridoxamine [cytosol]

898. Pyridoxine diffusion extracellular to periplasm
   Pyridoxine [extracellular space] <-> Pyridoxine [periplasm]

899. Pyridoxine transport via ECF transporter, periplasmatic
   ATP [cytosol] + Water [cytosol] + Pyridoxine [periplasm] -> ADP [cytosol] + proton [cytosol] + hydrogenphosphate [cytosol] + Pyridoxine [cytosol]

900. Pyridoxal diffusion extracellular to periplasm
   Pyridoxal [extracellular space] <-> Pyridoxal [periplasm]

901. Pyridoxal transport via ECF transporter, periplasmatic
   ATP [cytosol] + Water [cytosol] + Pyridoxal [periplasm] -> ADP [cytosol] + proton [cytosol] + hydrogenphosphate [cytosol] + Pyridoxal [cytosol]

902. Ubiquinone-8 diffusion extracellular to periplasm
   Ubiquinone-8 [extracellular space] <-> Ubiquinone-8 [periplasm]

903. Lactam N-Glucuronide Of R406 diffusion extracellular to periplasm
   Lactam N-Glucuronide Of R406 [extracellular space] <-> Lactam N-Glucuronide Of R406 [periplasm]

904. Glucuronate transport in via proton symport Lactam N-Glucuronide Of R406, periplasmatic
   proton [periplasm] + Lactam N-Glucuronide Of R406 [periplasm] -> proton [cytosol] + Lactam N-Glucuronide Of R406 [cytosol]

905. beta-glucuronidase reaction product export R406, periplasmatic
   R406 [cytosol] -> R406 [periplasm]

906. R406 diffusion extracellular to periplasm
   R406 [extracellular space] <-> R406 [periplasm]

907. Glucuronide R529 diffusion extracellular to periplasm
   Glucuronide R529 [extracellular space] <-> Glucuronide R529 [periplasm]

908. Glucuronate transport in via proton symport Glucuronide R529, periplasmatic
   proton [periplasm] + Glucuronide R529 [periplasm] -> proton [cytosol] + Glucuronide R529 [cytosol]

909. beta-glucuronidase reaction product export R529, periplasmatic
   R529 [cytosol] -> R529 [periplasm]

910. R529 diffusion extracellular to periplasm
   R529 [extracellular space] <-> R529 [periplasm]

911. R788 (Fostamatinib) diffusion extracellular to periplasm
   R788 (Fostamatinib) [extracellular space] <-> R788 (Fostamatinib) [periplasm]

912. regorafenib-N-?î?Ö-glucuronide diffusion extracellular to periplasm
   regorafenib-N-ß-glucuronide [extracellular space] <-> regorafenib-N-ß-glucuronide [periplasm]

913. Glucuronate transport in via proton symport regorafenib-glucuronide, periplasmatic
   proton [periplasm] + regorafenib-N-ß-glucuronide [periplasm] -> proton [cytosol] + regorafenib-N-ß-glucuronide [cytosol]

914. beta-glucuronidase reaction product export regorafenib, periplasmatic
   Regorafenib [cytosol] -> Regorafenib [periplasm]

915. Regorafenib diffusion extracellular to periplasm
   Regorafenib [extracellular space] <-> Regorafenib [periplasm]

916. Repaglinide Acyl-Beta-D-Glucuronide diffusion extracellular to periplasm
   Repaglinide Acyl-Beta-D-Glucuronide [extracellular space] <-> Repaglinide Acyl-Beta-D-Glucuronide [periplasm]

917. Glucuronate transport in via proton symport Repaglinide Acyl-Beta-D-Glucuronide, periplasmatic
   proton [periplasm] + Repaglinide Acyl-Beta-D-Glucuronide [periplasm] -> proton [cytosol] + Repaglinide Acyl-Beta-D-Glucuronide [cytosol]

918. beta-glucuronidase reaction product export Repaglinide, periplasmatic
   Repaglinide [cytosol] -> Repaglinide [periplasm]

919. Repaglinide diffusion extracellular to periplasm
   Repaglinide [extracellular space] <-> Repaglinide [periplasm]

920. Riboflavin diffusion extracellular to periplasm
   Riboflavin [extracellular space] <-> Riboflavin [periplasm]

921. riboflavin transport in via proton symport reversible, periplasmatic
   proton [periplasm] + Riboflavin [periplasm] <-> proton [cytosol] + Riboflavin [cytosol]

922. D-ribose diffusion extracellular to periplasm
   D-ribose [extracellular space] <-> D-ribose [periplasm]

923. D-ribose transport via ABC system, periplasmatic, EC 3.6.3.17
   ATP [cytosol] + Water [cytosol] + D-ribose [periplasm] -> ADP [cytosol] + proton [cytosol] + hydrogenphosphate [cytosol] + D-ribose [cytosol]